One subsystem of bg11-EX_photon_e:95.61-control_28Context_Model (extrevaro/e-merlin), a genome-scale metabolic model of an organism or community that the file does not name: 8 reactions and 29 genes.
The model file names no subsystems; reactions are grouped by the subsystem or pathway that their identifiers have in BiGG, VMH, KEGG or MetaCyc, so a group may be only a fragment of its pathway.

1. D-fructose transport in via proton symport (periplasm)
   H+ [periplasm] + D-Fructose [periplasm] -> H+ [cytosol] + D-Fructose [cytosol]
   Genes: SGL_RS13045

2. Copper (Cu+2) ABC transporter (periplasm), EC 3.6.3, 3.6.3.4
   H2O [cytosol] + ATP C10H12N5O13P3 [cytosol] + Copper [cytosol] -> ADP C10H12N5O10P2 [cytosol] + H+ [cytosol] + Phosphate [cytosol] + Copper [thylakoid lumen]
   Genes: SGL_RS05435

3. Ammonia ireversible transport (periplasm)
   H+ [periplasm] + Ammonium [periplasm] -> H+ [cytosol] + Ammonium [cytosol]
   Genes: SGL_RS03810 or SGL_RS15695 or SGL_RS16895

4. Photon transport ext
   Light [extracellular space] <-> Light [periplasm]

5. Photon transport pp
   Light [periplasm] <-> Light [cytosol]

6. Active co2 transporter facilitator (tilacoide)
   H2O [cytosol] + 3 H+ [cytosol] + NADPH [cytosol] + Plastoquinone [thylakoid lumen] + CO2 [periplasm] -> NADP+ [cytosol] + 3 H+ [thylakoid lumen] + Bicarbonate [cytosol] + Plastoquinol [thylakoid lumen]
   Genes: SGL_RS02610 and SGL_RS06280 and SGL_RS06285 and SGL_RS06290 and SGL_RS06295 and SGL_RS08920 and SGL_RS09745 and SGL_RS09755 and SGL_RS09760 and SGL_RS09990 and SGL_RS10725 and SGL_RS10730 and SGL_RS10735 and SGL_RS11490 and SGL_RS15190 and SGL_RS16595 and SGL_RS16985 and SGL_RS16990 and SGL_RS16995 and SGL_RS17000

7. Glucosylglycerol ABC transporter (periplasm)
   H2O [cytosol] + ATP C10H12N5O13P3 [cytosol] + 2-(beta-D-Glucosyl)-sn-glycerol [periplasm] -> ADP C10H12N5O10P2 [cytosol] + H+ [cytosol] + Phosphate [cytosol] + 2-(beta-D-Glucosyl)-sn-glycerol [cytosol]
   Genes: SGL_RS16640 and SGL_RS16645 and SGL_RS16650 and SGL_RS17635

8. Sucrose ABC transporter (periplasm)
   H2O [cytosol] + ATP C10H12N5O13P3 [cytosol] + Sucrose C12H22O11 [periplasm] -> ADP C10H12N5O10P2 [cytosol] + H+ [cytosol] + Phosphate [cytosol] + Sucrose C12H22O11 [cytosol]
   Genes: SGL_RS16640 and SGL_RS16645 and SGL_RS16650 and SGL_RS17635

Genes: SGL_RS13045, SGL_RS05435, SGL_RS03810, SGL_RS15695, SGL_RS16895, SGL_RS02610, SGL_RS06280, SGL_RS06285, SGL_RS06290, SGL_RS06295, SGL_RS08920, SGL_RS09745, SGL_RS09755, SGL_RS09760, SGL_RS09990, SGL_RS10725, SGL_RS10730, SGL_RS10735, SGL_RS11490, SGL_RS15190, SGL_RS16595, SGL_RS16985, SGL_RS16990, SGL_RS16995, SGL_RS17000, SGL_RS16640, SGL_RS16645, SGL_RS16650, SGL_RS17635

Subsystem: Transport